AGORA 1.03 Ruminococcus callidus ATCC 2776001: Fatty acid synthesis
Organism: Ruminococcus callidus ATCC 2776001
125 reactions and 10 genes.

- (R)-3-hydroxy-cis-dodec-5-enoyl-[acyl-carrier protein] -> H2O + trans-3-cis-5-dodecenoyl-[acyl-carrier protein] in the cytosol. 3-hydroxyacyl-[acyl-carrier-protein] dehydratase (n-C12:1) (EC 4.2.1.61), no gene assigned.
- H+ + NADH + trans-3-cis-5-dodecenoyl-[acyl-carrier protein] -> cis-dodec-5-enoyl-[acyl-carrier protein] (n-C12:1) + NAD+ in the cytosol. enoyl-[acyl-carrier-protein] reductase (NADH) (n-C12:1) (EC 1.3.1.9), no gene assigned.
- cis-dodec-5-enoyl-[acyl-carrier protein] (n-C12:1) + H+ + Malonyl-[acyl-carrier protein] -> 3-oxo-cis-myristol-7-eoyl-[acyl-carrier protein] + acyl carrier protein + CO2 in the cytosol. 3-oxoacyl-[acyl-carrier-protein] synthase (n-C14:1) (EC 2.3.1.41), no gene assigned.
- acyl carrier protein + ATP + octadecanoate (n-C18:0) -> AMP + Octadecanoyl-ACP (n-C18:0ACP) + Diphosphate in the cytosol. acyl-[acyl-carrier-protein] synthetase  (n-C18:0) (EC 6.2.1.20), no gene assigned.
- acyl carrier protein + ATP + laurate -> AMP + Dodecanoyl-ACP (n-C12:0ACP) + Diphosphate in the cytosol. acyl-[acyl-carrier-protein] synthetase  (n-C12:0) (EC 6.2.1.), no gene assigned.
- Dodecanoyl-ACP (n-C12:0ACP) + H+ + Malonyl-[acyl-carrier protein] -> 3-Oxotetradecanoyl-[acyl-carrier protein] + acyl carrier protein + CO2 in the cytosol. 3-oxoacyl-[acyl-carrier-protein] synthase (n-C14:0) (EC 2.3.1.86), encoded by g.215865.CDS.1996 and (g.215865.CDS.1137 or g.215865.CDS.2445).
- 3-Oxotetradecanoyl-[acyl-carrier protein] + H+ + NADPH <-> (R)-3-Hydroxytetradecanoyl-[acyl-carrier protein] + NADP+ in the cytosol. 3-oxoacyl-[acyl-carrier-protein] reductase (n-C14:0) (EC 1.1.1.100, 2.3.1.-, 2.3.1.85), encoded by g.215865.CDS.1838 or g.215865.CDS.1486 or g.215865.CDS.1234 or g.215865.CDS.1056.
- (R)-3-Hydroxytetradecanoyl-[acyl-carrier protein] -> H2O + trans-Tetradec-2-enoyl-[acyl-carrier protein] in the cytosol. 3-hydroxyacyl-[acyl-carrier-protein] dehydratase (n-C14:0) (EC 2.3.1.-, 2.3.1.85, 2.3.1.86), encoded by g.215865.CDS.1474.
- H+ + NADH + trans-Tetradec-2-enoyl-[acyl-carrier protein] -> Myristoyl-ACP (n-C14:0ACP) + NAD+ in the cytosol. enoyl-[acyl-carrier-protein] reductase (NADH) (n-C14:0) (EC 2.3.1.-), no gene assigned.
- H+ + Malonyl-[acyl-carrier protein] + Myristoyl-ACP (n-C14:0ACP) -> 3-Oxohexadecanoyl-[acyl-carrier protein] + acyl carrier protein + CO2 in the cytosol. 3-oxoacyl-[acyl-carrier-protein] synthase (n-C16:0) (EC 2.3.1.86), encoded by g.215865.CDS.1996 and (g.215865.CDS.2445 or g.215865.CDS.1137).
- 3-Oxohexadecanoyl-[acyl-carrier protein] + H+ + NADPH <-> R-3-hydroxypalmitoyl-[acyl-carrier protein] + NADP+ in the cytosol. 3-oxoacyl-[acyl-carrier-protein] reductase (n-C16:0) (EC 1.1.1.100, 2.3.1.-, 2.3.1.85), encoded by g.215865.CDS.1056 or g.215865.CDS.1234 or g.215865.CDS.1838 or g.215865.CDS.1486.
- R-3-hydroxypalmitoyl-[acyl-carrier protein] -> H2O + trans-Hexadec-2-enoyl-[acyl-carrier protein] in the cytosol. 3-hydroxyacyl-[acyl-carrier-protein] dehydratase (n-C16:0) (EC 2.3.1.-, 2.3.1.85, 2.3.1.86), encoded by g.215865.CDS.1474.
- H+ + NADH + trans-Hexadec-2-enoyl-[acyl-carrier protein] -> NAD+ + Palmitoyl-ACP (n-C16:0ACP) in the cytosol. enoyl-[acyl-carrier-protein] reductase (NADH) (n-C16:0) (EC 1.3.1.9), no gene assigned.
- H+ + Malonyl-[acyl-carrier protein] + Palmitoyl-ACP (n-C16:0ACP) -> 3-Oxooctadecanoyl-[acyl-carrier protein] + acyl carrier protein + CO2 in the cytosol. 3-oxoacyl-[acyl-carrier-protein] synthase (n-C18:0) (EC 2.3.1.41), encoded by g.215865.CDS.1996 and (g.215865.CDS.2445 or g.215865.CDS.1137).
- 3-Oxooctadecanoyl-[acyl-carrier protein] + H+ + NADPH <-> (R)-3-Hydroxyoctadecanoyl-[acyl-carrier protein] + NADP+ in the cytosol. 3-oxoacyl-[acyl-carrier-protein] reductase (n-C18:0) (EC 1.1.1.100), encoded by g.215865.CDS.1056 or g.215865.CDS.1234 or g.215865.CDS.1838 or g.215865.CDS.1486.
- (R)-3-Hydroxyoctadecanoyl-[acyl-carrier protein] -> H2O + trans-octadec-2-enoyl-[acyl-carrier protein] in the cytosol. 3-hydroxyacyl-[acyl-carrier-protein] dehydratase (n-C18:0) (EC 2.3.1.-, 4.2.1.-, 4.2.1.61), encoded by g.215865.CDS.1474.
- H+ + NADH + trans-octadec-2-enoyl-[acyl-carrier protein] -> NAD+ + Octadecanoyl-ACP (n-C18:0ACP) in the cytosol. enoyl-[acyl-carrier-protein] reductase (NADH) (n-C18:0) (EC 1.3.1.9), no gene assigned.
- 2 H+ + Malonyl-[acyl-carrier protein] + Myristoyl-ACP (n-C14:0ACP) + NADPH -> R-3-hydroxypalmitoyl-[acyl-carrier protein] + acyl carrier protein + CO2 + NADP+ in the cytosol. 3-hydroxy-palmetoyl-ACP synthesis, no gene assigned.
- Dodecanoyl-ACP (n-C12:0ACP) + 2 H+ + Malonyl-[acyl-carrier protein] + NADPH -> (R)-3-Hydroxytetradecanoyl-[acyl-carrier protein] + acyl carrier protein + CO2 + NADP+ in the cytosol. 3-hydroxy-myristoyl-ACP synthesis, no gene assigned.
- (R)-3-hydroxy-cis-myristol-7-eoyl-[acyl-carrier protein] -> H2O + trans-3-cis-7-myristoleoyl-[acyl-carrier protein] in the cytosol. 3-hydroxyacyl-[acyl-carrier-protein] dehydratase (n-C14:1) (EC 4.2.1.61), no gene assigned.
- H+ + NADH + trans-3-cis-7-myristoleoyl-[acyl-carrier protein] -> NAD+ + cis-tetradec-7-enoyl-[acyl-carrier protein] (n-C14:1) in the cytosol. enoyl-[acyl-carrier-protein] reductase (NADH) (n-C14:1) (EC 1.3.1.9), no gene assigned.
- H+ + Malonyl-[acyl-carrier protein] + cis-tetradec-7-enoyl-[acyl-carrier protein] (n-C14:1) -> 3-oxo-cis-palm-9-eoyl-[acyl-carrier protein] + acyl carrier protein + CO2 in the cytosol. 3-oxoacyl-[acyl-carrier-protein] synthase (n-C16:1) (EC 2.3.1.41), no gene assigned.
- (R)-3-hydroxy-cis-palm-9-eoyl-[acyl-carrier protein] -> H2O + trans-3-cis-9-palmitoleoyl-[acyl-carrier protein] in the cytosol. 3-hydroxyacyl-[acyl-carrier-protein] dehydratase (n-C16:1) (EC 4.2.1.61), no gene assigned.
- H+ + NADH + trans-3-cis-9-palmitoleoyl-[acyl-carrier protein] -> cis-hexadec-9-enoyl-[acyl-carrier protein] (n-C16:1) + NAD+ in the cytosol. enoyl-[acyl-carrier-protein] reductase (NADH) (n-C16:1) (EC 1.3.1.9), no gene assigned.
- H+ + cis-hexadec-9-enoyl-[acyl-carrier protein] (n-C16:1) + Malonyl-[acyl-carrier protein] -> 3-oxo-cis-vacc-11-enoyl-[acyl-carrier protein] + acyl carrier protein + CO2 in the cytosol. 3-oxoacyl-[acyl-carrier-protein] synthase (n-C18:1) (EC 2.3.1.179), no gene assigned.
- (R)-3-hydroxy-cis-vacc-11-enoyl-[acyl-carrier protein] -> H2O + trans-3-cis-11-vacceoyl-[acyl-carrier protein] in the cytosol. 3-hydroxyacyl-[acyl-carrier-protein] dehydratase (n-C18:1) (EC 4.2.1.61), no gene assigned.
- H+ + NADH + trans-3-cis-11-vacceoyl-[acyl-carrier protein] -> NAD+ + cis-octadec-11-enoyl-[acyl-carrier protein] (n-C18:1) in the cytosol. enoyl-[acyl-carrier-protein] reductase (NADH) (n-C18:1) (EC 1.3.1.9), no gene assigned.
- 10-methyl-undecanoyl-ACP + H+ + Malonyl-[acyl-carrier protein] -> 12-methyl-3-oxo-tridecanoyl-ACP + acyl carrier protein + CO2 in the cytosol. 10-methyl-undecanoyl-ACPmalonyl-[acyl-carrier-protein] C-acyltransferase (decarboxylating), encoded by (g.215865.CDS.1137 or g.215865.CDS.2445) and g.215865.CDS.1996.
- 12-methyl-3-oxo-tridecanoyl-ACP + H+ + NADPH <-> 12-methyl-3-hydroxy-tridecanoyl-ACP + NADP+ in the cytosol. 12-methyl-3-oxo-tridecanoyl-ACPNADP+ oxidoreductase, encoded by g.215865.CDS.1486 or g.215865.CDS.1838 or g.215865.CDS.1234 or g.215865.CDS.1056.
- 12-methyl-3-hydroxy-tridecanoyl-ACP -> 12-methyl-trans-tridec-2-enoyl-ACP + H2O in the cytosol. 12-methyl-3-hydroxy-tridecanoyl-ACP hydro-lyase, encoded by g.215865.CDS.1474.
- cis-dec-3-enoyl-[acyl-carrier protein] (n-C10:1) + H+ + Malonyl-[acyl-carrier protein] -> 3-oxo-cis-dodec-5-enoyl-[acyl-carrier protein] + acyl carrier protein + CO2 in the cytosol. 3-oxoacyl-[acyl-carrier-protein] synthase (n-C12:1) (EC 2.3.1.41), no gene assigned.
- 12-methyl-tridecanoyl-ACP + H+ + Malonyl-[acyl-carrier protein] -> 14-methyl-3-oxo-pentadecanoyl-ACP + acyl carrier protein + CO2 in the cytosol. 12-methyl-tridecanoyl-ACPmalonyl-[acyl-carrier-protein] C-acyltransferase (decarboxylating), encoded by (g.215865.CDS.1137 or g.215865.CDS.2445) and g.215865.CDS.1996.
- 14-methyl-3-oxo-pentadecanoyl-ACP + H+ + NADPH <-> 14-methyl-3-hydroxy-pentadecanoyl-ACP + NADP+ in the cytosol. 14-methyl-3-oxo-pentadecanoyl-ACPNADP+ oxidoreductase, encoded by g.215865.CDS.1234 or g.215865.CDS.1056 or g.215865.CDS.1486 or g.215865.CDS.1838.
- 14-methyl-3-hydroxy-pentadecanoyl-ACP -> 14-methyl-trans-pentadec-2-enoyl-ACP + H2O in the cytosol. 14-methyl-3-hydroxy-pentadecanoyl-ACP hydro-lyase, encoded by g.215865.CDS.1474.
- 2-methylpropionyl-ACP,isobutyryl-ACP + H+ + Malonyl-[acyl-carrier protein] -> 4-methyl-3-oxo-pentanoyl-ACP + acyl carrier protein + CO2 in the cytosol. 2-methylpropionyl-ACPmalonyl-[acyl-carrier-protein] C-acyltransferase (decarboxylating), encoded by (g.215865.CDS.1137 or g.215865.CDS.2445) and g.215865.CDS.1996.
- 4-methyl-3-oxo-pentanoyl-ACP + H+ + NADPH <-> 4-methyl-3-hydroxy-pentanoyl-ACP + NADP+ in the cytosol. 4-methyl-3-oxo-pentanoyl-ACPNADP+ oxidoreductase, encoded by g.215865.CDS.1838 or g.215865.CDS.1486 or g.215865.CDS.1234 or g.215865.CDS.1056.
- 4-methyl-3-hydroxy-pentanoyl-ACP -> 4-methyl-trans-pent-2-enoyl-ACP + H2O in the cytosol. 4-methyl-3-hydroxy-pentanoyl-ACP hydro-lyase, encoded by g.215865.CDS.1474.
- 3-methylbutanoyl-ACP,isovaleryl-ACP + H+ + Malonyl-[acyl-carrier protein] -> 5-methyl-3-oxo-hexanoyl-ACP + acyl carrier protein + CO2 in the cytosol. 3-methylbutanoyl-ACPmalonyl-[acyl-carrier-protein] C-acyltransferase (decarboxylating), encoded by g.215865.CDS.1996 and (g.215865.CDS.1137 or g.215865.CDS.2445).
- 5-methyl-3-oxo-hexanoyl-ACP + H+ + NADPH <-> 5-methyl-3-hydroxy-hexanoyl-ACP + NADP+ in the cytosol. 5-methyl-3-oxo-hexanoyl-ACPNADP+ oxidoreductase, encoded by g.215865.CDS.1486 or g.215865.CDS.1838 or g.215865.CDS.1056 or g.215865.CDS.1234.
- 5-methyl-3-hydroxy-hexanoyl-ACP -> 5-methyl-trans-hex-2-enoyl-ACP + H2O in the cytosol. 5-methyl-3-hydroxy-hexanoyl-ACP hydro-lyase, encoded by g.215865.CDS.1474.
- 5-methyl-trans-hex-2-enoyl-ACP + H+ + NADPH -> 5-methyl-hexanoyl-ACP + NADP+ in the cytosol. 5mthex2eACP[c][e]:nad[c]P+ oxidoreductase (A-specific), encoded by unknown gene.
- 5-methyl-hexanoyl-ACP + H+ + Malonyl-[acyl-carrier protein] -> 7-methyl-3-oxo-octanoyl-ACP + acyl carrier protein + CO2 in the cytosol. 5-methyl-hexanoyl-ACPmalonyl-[acyl-carrier-protein] C-acyltransferase (decarboxylating), encoded by g.215865.CDS.1996 and (g.215865.CDS.1137 or g.215865.CDS.2445).
- 7-methyl-3-oxo-octanoyl-ACP + H+ + NADPH <-> 7-methyl-3-hydroxy-octanoyl-ACP + NADP+ in the cytosol. 7-methyl-3-oxo-octanoyl-ACPNADP+ oxidoreductase, encoded by g.215865.CDS.1234 or g.215865.CDS.1056 or g.215865.CDS.1838 or g.215865.CDS.1486.
- 7-methyl-3-hydroxy-octanoyl-ACP -> 7-methyl-trans-oct-2-enoyl-ACP + H2O in the cytosol. 7-methyl-3-hydroxy-octanoyl-ACP hydro-lyase, encoded by g.215865.CDS.1474.
- 7-methyl-trans-oct-2-enoyl-ACP + H+ + NADPH -> 7-methyl-octanoyl-ACP + NADP+ in the cytosol. 7mtoct2eACP[c][e]:nad[c]P+ oxidoreductase (A-specific), encoded by unknown gene.
- 7-methyl-octanoyl-ACP + H+ + Malonyl-[acyl-carrier protein] -> 9-methyl-3-oxo-decanoyl-ACP + acyl carrier protein + CO2 in the cytosol. 7-methyl-octanoyl-ACPmalonyl-[acyl-carrier-protein] C-acyltransferase (decarboxylating), encoded by (g.215865.CDS.1137 or g.215865.CDS.2445) and g.215865.CDS.1996.
- 9-methyl-3-oxo-decanoyl-ACP + H+ + NADPH <-> 9-methyl-3-hydroxy-decanoyl-ACP + NADP+ in the cytosol. 9-methyl-3-oxo-decanoyl-ACPNADP+ oxidoreductase, encoded by g.215865.CDS.1056 or g.215865.CDS.1234 or g.215865.CDS.1486 or g.215865.CDS.1838.
- 9-methyl-3-hydroxy-decanoyl-ACP -> 9-methyl-trans-dec-2-enoyl-ACP + H2O in the cytosol. 9-methyl-3-hydroxy-decanoyl-ACP hydro-lyase, encoded by g.215865.CDS.1474.
- 9-methyl-trans-dec-2-enoyl-ACP + H+ + NADH -> 9-methyl-decanoyl-ACP + NAD+ in the cytosol. 9-methyl-trans-dec-2-enoyl-ACPNAD+ oxidoreductase (A-specific), encoded by unknown gene.
- 9-methyl-decanoyl-ACP + H+ + Malonyl-[acyl-carrier protein] -> 11-methyl-3-oxo-dodecanoyl-ACP + acyl carrier protein + CO2 in the cytosol. 9-methyl-decanoyl-ACPmalonyl-[acyl-carrier-protein] C-acyltransferase (decarboxylating), encoded by g.215865.CDS.1996 and (g.215865.CDS.2445 or g.215865.CDS.1137).
- 11-methyl-3-oxo-dodecanoyl-ACP + H+ + NADPH <-> 11-methyl-3-hydroxy-dodecanoyl-ACP + NADP+ in the cytosol. 11-methyl-3-oxo-dodecanoyl-ACPNADP+ oxidoreductase, encoded by g.215865.CDS.1056 or g.215865.CDS.1234 or g.215865.CDS.1486 or g.215865.CDS.1838.
- 11-methyl-3-hydroxy-dodecanoyl-ACP -> 11-methyl-trans-dodec-2-enoyl-ACP + H2O in the cytosol. 11-methyl-3-hydroxy-dodecanoyl-ACP hydro-lyase, encoded by g.215865.CDS.1474.
- 11-methyl-trans-dodec-2-enoyl-ACP + H+ + NADH -> 11-methyl-dodecanoyl-ACP + NAD+ in the cytosol. 11-methyl-trans-dodec-2-enoyl-ACPNAD+ oxidoreductase (A-specific), encoded by unknown gene.
- 11-methyl-dodecanoyl-ACP + H+ + Malonyl-[acyl-carrier protein] -> 13-methyl-3-oxo-tetra-decanoyl-ACP + acyl carrier protein + CO2 in the cytosol. 11-methyl-dodecanoyl-ACPmalonyl-[acyl-carrier-protein] C-acyltransferase (decarboxylating), encoded by g.215865.CDS.1996 and (g.215865.CDS.1137 or g.215865.CDS.2445).
- 13-methyl-3-oxo-tetra-decanoyl-ACP + H+ + NADPH <-> 13-methyl-3-hydroxy-tetra-decanoyl-ACP + NADP+ in the cytosol. 13-methyl-3-oxo-tetra-decanoyl-ACPNADP+ oxidoreductase, encoded by g.215865.CDS.1234 or g.215865.CDS.1056 or g.215865.CDS.1838 or g.215865.CDS.1486.
- 13-methyl-3-hydroxy-tetra-decanoyl-ACP -> 13-methyl-trans-tetra-dec-2-enoyl-ACP + H2O in the cytosol. 13-methyl-3-hydroxy-tetra-decanoyl-ACP hydro-lyase, encoded by g.215865.CDS.1474.
- 13-methyl-trans-tetra-dec-2-enoyl-ACP + H+ + NADH -> 13-methyl-tetra-decanoyl-ACP + NAD+ in the cytosol. 13-methyl-trans-tetra-dec-2-enoyl-ACPNAD+ oxidoreductase (A-specific), encoded by unknown gene.
- 13-methyl-tetra-decanoyl-ACP + H+ + Malonyl-[acyl-carrier protein] -> 15-methyl-3-oxo-hexa-decanoyl-ACP + acyl carrier protein + CO2 in the cytosol. 13-methyl-tetra-decanoyl-ACPmalonyl-[acyl-carrier-protein] C-acyltransferase (decarboxylating), encoded by g.215865.CDS.1996 and (g.215865.CDS.2445 or g.215865.CDS.1137).
- 15-methyl-3-oxo-hexa-decanoyl-ACP + H+ + NADPH <-> 15-methyl-3-hydroxy-hexa-decanoyl-ACP + NADP+ in the cytosol. 15-methyl-3-oxo-hexa-decanoyl-ACPNADP+ oxidoreductase, encoded by g.215865.CDS.1486 or g.215865.CDS.1838 or g.215865.CDS.1234 or g.215865.CDS.1056.
- 15-methyl-3-hydroxy-hexa-decanoyl-ACP -> 15-methyl-trans-hexa-dec-2-enoyl-ACP + H2O in the cytosol. 15-methyl-3-hydroxy-hexa-decanoyl-ACP hydro-lyase, encoded by g.215865.CDS.1474.
- 15-methyl-trans-hexa-dec-2-enoyl-ACP + H+ + NADPH -> 15-methyl-hexa-decanoyl-ACP + NADP+ in the cytosol. 15mtpalm2eACP[c][e]:nad[c]P+ oxidoreductase (A-specific), encoded by unknown gene.
- 2-methylbutanoyl-ACP,2-methylbutyryl-ACP + H+ + Malonyl-[acyl-carrier protein] -> 4-methyl-3-oxo-hexanoyl-ACP + acyl carrier protein + CO2 in the cytosol. 4-methyl-3-oxo-hexanoyl-ACPmalonyl-[acyl-carrier-protein] C-acyltransferase (decarboxylating), encoded by (g.215865.CDS.1137 or g.215865.CDS.2445) and g.215865.CDS.1996.
- 4-methyl-3-oxo-hexanoyl-ACP + H+ + NADPH <-> 4-methyl-3-hydroxy-hexanoyl-ACP + NADP+ in the cytosol. 4-methyl-3-oxo-hexanoyl-ACPNADP+ oxidoreductase, encoded by g.215865.CDS.1056 or g.215865.CDS.1234 or g.215865.CDS.1486 or g.215865.CDS.1838.
- 4-methyl-3-hydroxy-hexanoyl-ACP -> 4-methyl-trans-hex-2-enoyl-ACP + H2O in the cytosol. 4-methyl-3-hydroxy-hexanoyl-ACP hydro-lyase, encoded by g.215865.CDS.1474.
- 4-methyl-trans-hex-2-enoyl-ACP + H+ + NADPH -> 4-methyl-hexanoyl-ACP + NADP+ in the cytosol. 4mthex2eACP[c][e]:nad[c]P+ oxidoreductase (A-specific), encoded by unknown gene.
- 4-methyl-hexanoyl-ACP + H+ + Malonyl-[acyl-carrier protein] -> 6-methyl-3-oxo-octanoyl-ACP + acyl carrier protein + CO2 in the cytosol. 4-methyl-hexanoyl-ACPmalonyl-[acyl-carrier-protein] C-acyltransferase (decarboxylating), encoded by (g.215865.CDS.1137 or g.215865.CDS.2445) and g.215865.CDS.1996.
- 6-methyl-3-oxo-octanoyl-ACP + H+ + NADPH <-> 6-methyl-3-hydroxy-octanoyl-ACP + NADP+ in the cytosol. 6-methyl-3-oxo-octanoyl-ACPNADP+ oxidoreductase, encoded by g.215865.CDS.1486 or g.215865.CDS.1838 or g.215865.CDS.1056 or g.215865.CDS.1234.
- 6-methyl-3-hydroxy-octanoyl-ACP -> 6-methyl-trans-oct-2-enoyl-ACP + H2O in the cytosol. 6-methyl-3-hydroxy-octanoyl-ACP hydro-lyase, encoded by g.215865.CDS.1474.
- 6-methyl-trans-oct-2-enoyl-ACP + H+ + NADH -> 6-methyl-octanoyl-ACP + NAD+ in the cytosol. 6-methyl-trans-oct-2-enoyl-ACPNAD+ oxidoreductase (A-specific), encoded by unknown gene.
- 6-methyl-octanoyl-ACP + H+ + Malonyl-[acyl-carrier protein] -> 8-methyl-3-oxo-decanoyl-ACP + acyl carrier protein + CO2 in the cytosol. 6-methyl-octanoyl-ACPmalonyl-[acyl-carrier-protein] C-acyltransferase (decarboxylating), encoded by (g.215865.CDS.2445 or g.215865.CDS.1137) and g.215865.CDS.1996.
- 8-methyl-3-oxo-decanoyl-ACP + H+ + NADPH <-> 8-methyl-3-hydroxy-decanoyl-ACP + NADP+ in the cytosol. 8-methyl-3-oxo-decanoyl-ACPNADP+ oxidoreductase, encoded by g.215865.CDS.1234 or g.215865.CDS.1056 or g.215865.CDS.1838 or g.215865.CDS.1486.
- 8-methyl-3-hydroxy-decanoyl-ACP -> 8-methyl-trans-dec-2-enoyl-ACP + H2O in the cytosol. 8-methyl-3-hydroxy-decanoyl-ACP hydro-lyase, encoded by g.215865.CDS.1474.
- 8-methyl-trans-dec-2-enoyl-ACP + H+ + NADH -> 8-methyl-decanoyl-ACP + NAD+ in the cytosol. 8-methyl-trans-dec-2-enoyl-ACPNAD+ oxidoreductase (A-specific), encoded by unknown gene.
- 8-methyl-decanoyl-ACP + H+ + Malonyl-[acyl-carrier protein] -> 10-methyl-3-oxo-dodecanoyl-ACP + acyl carrier protein + CO2 in the cytosol. 8-methyl-decanoyl-ACPmalonyl-[acyl-carrier-protein] C-acyltransferase (decarboxylating), encoded by g.215865.CDS.1996 and (g.215865.CDS.1137 or g.215865.CDS.2445).
- 10-methyl-3-oxo-dodecanoyl-ACP + H+ + NADPH <-> 10-methyl-3-hydroxy-dodecanoyl-ACP + NADP+ in the cytosol. 10-methyl-3-oxo-dodecanoyl-ACPNADP+ oxidoreductase, encoded by g.215865.CDS.1486 or g.215865.CDS.1838 or g.215865.CDS.1056 or g.215865.CDS.1234.
- 10-methyl-3-hydroxy-dodecanoyl-ACP -> 10-methyl-trans-dodec-2-enoyl-ACP + H2O in the cytosol. 10-methyl-3-hydroxy-dodecanoyl-ACP hydro-lyase, encoded by g.215865.CDS.1474.
- 10-methyl-trans-dodec-2-enoyl-ACP + H+ + NADPH -> 10-methyl-dodecanoyl-ACP + NADP+ in the cytosol. 10mtddec2eACP[c][e]:nad[c]P+ oxidoreductase (A-specific), encoded by unknown gene.
- 10-methyl-dodecanoyl-ACP + H+ + Malonyl-[acyl-carrier protein] -> 12-methyl-3-oxo-tetra-decanoyl-ACP + acyl carrier protein + CO2 in the cytosol. 10-methyl-dodecanoyl-ACPmalonyl-[acyl-carrier-protein] C-acyltransferase (decarboxylating), encoded by (g.215865.CDS.1137 or g.215865.CDS.2445) and g.215865.CDS.1996.
- 12-methyl-3-oxo-tetra-decanoyl-ACP + H+ + NADPH <-> 12-methyl-3-hydroxy-tetra-decanoyl-ACP + NADP+ in the cytosol. 12-methyl-3-oxo-tetra-decanoyl-ACPNADP+ oxidoreductase, encoded by g.215865.CDS.1234 or g.215865.CDS.1056 or g.215865.CDS.1486 or g.215865.CDS.1838.
- 12-methyl-3-hydroxy-tetra-decanoyl-ACP -> 12-methyl-trans-tetra-dec-2-enoyl-ACP + H2O in the cytosol. 12-methyl-3-hydroxy-tetra-decanoyl-ACP hydro-lyase, encoded by g.215865.CDS.1474.
- 12-methyl-trans-tetra-dec-2-enoyl-ACP + H+ + NADH -> 12-methyl-tetra-decanoyl-ACP + NAD+ in the cytosol. 12-methyl-trans-tetra-dec-2-enoyl-ACPNAD+ oxidoreductase (A-specific), encoded by unknown gene.
- 12-methyl-tetra-decanoyl-ACP + H+ + Malonyl-[acyl-carrier protein] -> 14-methyl-3-oxo-hexa-decanoyl-ACP + acyl carrier protein + CO2 in the cytosol. 12-methyl-tetra-decanoyl-ACPmalonyl-[acyl-carrier-protein] C-acyltransferase (decarboxylating), encoded by (g.215865.CDS.1137 or g.215865.CDS.2445) and g.215865.CDS.1996.
- 14-methyl-3-oxo-hexa-decanoyl-ACP + H+ + NADPH <-> 14-methyl-3-hydroxy-hexa-decanoyl-ACP + NADP+ in the cytosol. 14-methyl-3-oxo-hexa-decanoyl-ACPNADP+ oxidoreductase, encoded by g.215865.CDS.1838 or g.215865.CDS.1486 or g.215865.CDS.1234 or g.215865.CDS.1056.
- 14-methyl-3-hydroxy-hexa-decanoyl-ACP -> 14-methyl-trans-hexa-dec-2-enoyl-ACP + H2O in the cytosol. 14-methyl-3-hydroxy-hexa-decanoyl-ACP hydro-lyase, encoded by g.215865.CDS.1474.
- 14-methyl-trans-hexa-dec-2-enoyl-ACP + H+ + NADPH -> 14-methyl-hexa-decanoyl-ACP + NADP+ in the cytosol. 14mtpalm2eACP[c][e]:nad[c]P+ oxidoreductase (A-specific), encoded by unknown gene.
- 4-methyl-pentanoyl-ACP + H+ + Malonyl-[acyl-carrier protein] -> 6-methyl-3-oxo-heptanoyl-ACP + acyl carrier protein + CO2 in the cytosol. 4-methyl-pentanoyl-ACPmalonyl-[acyl-carrier-protein] C-acyltransferase (decarboxylating), encoded by (g.215865.CDS.2445 or g.215865.CDS.1137) and g.215865.CDS.1996.
- 6-methyl-3-oxo-heptanoyl-ACP + H+ + NADPH <-> 6-methyl-3-hydroxy-heptanoyl-ACP + NADP+ in the cytosol. 6-methyl-3-oxo-heptanoyl-ACPNADP+ oxidoreductase, encoded by g.215865.CDS.1234 or g.215865.CDS.1056 or g.215865.CDS.1838 or g.215865.CDS.1486.
- 6-methyl-3-hydroxy-heptanoyl-ACP -> 6-methyl-trans-hept-2-enoyl-ACP + H2O in the cytosol. 6-methyl-3-hydroxy-heptanoyl-ACP hydro-lyase, encoded by g.215865.CDS.1474.
- 6-methyl-heptanoyl-ACP + H+ + Malonyl-[acyl-carrier protein] -> 8-methyl-3-oxo-nonanoyl-ACP + acyl carrier protein + CO2 in the cytosol. 6-methyl-heptanoyl-ACPmalonyl-[acyl-carrier-protein] C-acyltransferase (decarboxylating), encoded by (g.215865.CDS.2445 or g.215865.CDS.1137) and g.215865.CDS.1996.
- 8-methyl-3-oxo-nonanoyl-ACP + H+ + NADPH <-> 8-methyl-3-hydroxy-nonanoyl-ACP + NADP+ in the cytosol. 8-methyl-3-oxo-nonanoyl-ACPNADP+ oxidoreductase, encoded by g.215865.CDS.1486 or g.215865.CDS.1838 or g.215865.CDS.1056 or g.215865.CDS.1234.
- 8-methyl-3-hydroxy-nonanoyl-ACP -> 8-methyl-trans-non-2-enoyl-ACP + H2O in the cytosol. 8-methyl-3-hydroxy-nonanoyl-ACP hydro-lyase, encoded by g.215865.CDS.1474.
- 8-methyl-nonanoyl-ACP + H+ + Malonyl-[acyl-carrier protein] -> 10-methyl-3-oxo-undecanoyl-ACP + acyl carrier protein + CO2 in the cytosol. 8-methyl-nonanoyl-ACPmalonyl-[acyl-carrier-protein] C-acyltransferase (decarboxylating), encoded by (g.215865.CDS.1137 or g.215865.CDS.2445) and g.215865.CDS.1996.
- 10-methyl-3-oxo-undecanoyl-ACP + H+ + NADPH <-> 10-methyl-3-hydroxy-undecanoyl-ACP + NADP+ in the cytosol. 10-methyl-3-oxo-undecanoyl-ACPNADP+ oxidoreductase, encoded by g.215865.CDS.1486 or g.215865.CDS.1838 or g.215865.CDS.1234 or g.215865.CDS.1056.
- 10-methyl-3-hydroxy-undecanoyl-ACP -> 10-methyl-trans-undec-2-enoyl-ACP + H2O in the cytosol. 10-methyl-3-hydroxy-undecanoyl-ACP hydro-lyase, encoded by g.215865.CDS.1474.
- ATP + CoA + tetradecanoate (n-C14:0) <-> AMP + Diphosphate + Tetradecanoyl-CoA (n-C14:0CoA) in the cytosol. fatty-acid--CoA ligase (tetradecanoate), encoded by g.215865.CDS.1523 or g.215865.CDS.2892.
- ATP + CoA + Hexadecanoate (n-C16:0) <-> AMP + Palmitoyl-CoA (n-C16:0CoA) + Diphosphate in the cytosol. fatty-acid--CoA ligase (hexadecanoate) (EC 6.2.1.3), encoded by g.215865.CDS.2892 or g.215865.CDS.1523.
- ATP + CoA + Hexadecenoate (n-C16:1) <-> AMP + Hexadecenoyl-CoA (n-C16:1CoA) + Diphosphate in the cytosol. Fatty-Acid- Coenzyme A Ligase (Hexadecenoate), encoded by g.215865.CDS.1523 or g.215865.CDS.2892.
- ATP + CoA + octadecanoate (n-C18:0) <-> AMP + Diphosphate + Stearoyl-CoA (n-C18:0CoA) in the cytosol. fatty-acid--CoA ligase (octadecanoate) (EC 6.2.1.3), encoded by g.215865.CDS.1523 or g.215865.CDS.2892.
- ATP + CoA + octadecenoate (n-C18:1) <-> AMP + Octadecenoyl-CoA (n-C18:1CoA) + Diphosphate in the cytosol. fatty-acid--CoA ligase (octadecenoate), encoded by g.215865.CDS.1523 or g.215865.CDS.2892.
- ATP + CoA + Fatty acid (Anteiso-C15:0) <-> fa4coa,Anteiso-C15:0 CoA Anteisopentadecanoyl-CoA + AMP + Diphosphate in the cytosol. fatty-acid--CoA ligase (ANTEISO15), encoded by g.215865.CDS.2892 or g.215865.CDS.1523.
- ATP + CoA + Fatty acid (Anteiso-C17:0) <-> fa12coa,Anteiso-C17:0 CoA Anteisoheptadecanoyl-CoA + AMP + Diphosphate in the cytosol. fatty-acid--CoA ligase (ANTEISO17), encoded by g.215865.CDS.2892 or g.215865.CDS.1523.
- ATP + CoA + Fatty acid (Iso-C14:0) <-> AMP + fa1coa,Iso-C14:0 CoA Isotetradecanoyl-CoA + Diphosphate in the cytosol. fatty-acid--CoA ligase (ISO14), encoded by g.215865.CDS.2892 or g.215865.CDS.1523.
- ATP + CoA + Fatty acid (Iso-C15:0) <-> AMP + fa3coa,Iso-C15:0 CoA Isopentadecanoyl-CoA + Diphosphate in the cytosol. fatty-acid--CoA ligase (ISO15), encoded by g.215865.CDS.2892 or g.215865.CDS.1523.
- ATP + CoA + Fatty acid (iso-C16:0) <-> AMP + fa6coa,Iso-C16:0 CoA Isohexadecanoyl-CoA + Diphosphate in the cytosol. fatty-acid--CoA ligase (ISO16), encoded by g.215865.CDS.2892 or g.215865.CDS.1523.
- ATP + CoA + Fatty acid (Iso-C17:0) <-> AMP + fa11coa, Iso-C17:0 CoA Isoheptadecanoyl-CoA + Diphosphate in the cytosol. fatty-acid--CoA ligase (ISO17), encoded by g.215865.CDS.2892 or g.215865.CDS.1523.
- Acetyl-ACP + H+ + Malonyl-[acyl-carrier protein] -> acyl carrier protein + Acetoacetyl-ACP + CO2 in the cytosol. beta-ketoacyl-ACP synthase (EC 2.3.1.-, 2.3.1.179, 2.3.1.180), encoded by (g.215865.CDS.1137 or g.215865.CDS.2445) and g.215865.CDS.1996.
- Acetoacetyl-ACP + H+ + NADPH <-> (3R)-3-Hydroxyacyl-[acyl-carrier protein] + NADP+ in the cytosol. 3-oxoacyl-[acyl-carrier-protein] reductase (n-C4:0) (EC 1.1.1.100), encoded by g.215865.CDS.1486 or g.215865.CDS.1838 or g.215865.CDS.1234 or g.215865.CDS.1056.
- (3R)-3-Hydroxyacyl-[acyl-carrier protein] -> But-2-enoyl-[acyl-carrier protein] + H2O in the cytosol. 3-hydroxyacyl-[acyl-carrier-protein] dehydratase (n-C4:0) (EC 4.2.1.58), encoded by g.215865.CDS.1474.
- But-2-enoyl-[acyl-carrier protein] + H+ + NADH -> Butyryl-ACP (n-C4:0ACP) + NAD+ in the cytosol. enoyl-[acyl-carrier-protein] reductase (NADH) (n-C4:0) (EC 2.3.1.-), no gene assigned.
- Butyryl-ACP (n-C4:0ACP) + H+ + Malonyl-[acyl-carrier protein] -> 3-Oxohexanoyl-[acyl-carrier protein] + acyl carrier protein + CO2 in the cytosol. 3-oxoacyl-[acyl-carrier-protein] synthase (n-C6:0) (EC 2.3.1.86), encoded by g.215865.CDS.1996 and (g.215865.CDS.2445 or g.215865.CDS.1137).
- 3-Oxohexanoyl-[acyl-carrier protein] + H+ + NADPH <-> (R)-3-Hydroxyhexanoyl-[acyl-carrier protein] + NADP+ in the cytosol. 3-oxoacyl-[acyl-carrier-protein] reductase (n-C6:0) (EC 1.1.1.100, 2.3.1.-, 2.3.1.85), encoded by g.215865.CDS.1838 or g.215865.CDS.1486 or g.215865.CDS.1056 or g.215865.CDS.1234.
- (R)-3-Hydroxyhexanoyl-[acyl-carrier protein] -> H2O + trans-Hex-2-enoyl-[acyl-carrier protein] in the cytosol. 3-hydroxyacyl-[acyl-carrier-protein] dehydratase (n-C6:0) (EC 2.3.1.-, 2.3.1.85, 2.3.1.86), encoded by g.215865.CDS.1474.
- H+ + NADH + trans-Hex-2-enoyl-[acyl-carrier protein] -> Hexanoyl-ACP (n-C6:0ACP) + NAD+ in the cytosol. enoyl-[acyl-carrier-protein] reductase (NADH) (n-C6:0) (EC 2.3.1.-), no gene assigned.
- H+ + Hexanoyl-ACP (n-C6:0ACP) + Malonyl-[acyl-carrier protein] -> 3-Oxooctanoyl-[acyl-carrier protein] + acyl carrier protein + CO2 in the cytosol. 3-oxoacyl-[acyl-carrier-protein] synthase (n-C8:0) (EC 2.3.1.86), encoded by g.215865.CDS.1996 and (g.215865.CDS.1137 or g.215865.CDS.2445).
- 3-Oxooctanoyl-[acyl-carrier protein] + H+ + NADPH <-> (R)-3-Hydroxyoctanoyl-[acyl-carrier protein] + NADP+ in the cytosol. 3-oxoacyl-[acyl-carrier-protein] reductase (n-C8:0) (EC 1.1.1.100, 2.3.1.-, 2.3.1.85), encoded by g.215865.CDS.1838 or g.215865.CDS.1486 or g.215865.CDS.1234 or g.215865.CDS.1056.
- (R)-3-Hydroxyoctanoyl-[acyl-carrier protein] -> H2O + trans-Oct-2-enoyl-[acyl-carrier protein] in the cytosol. 3-hydroxyacyl-[acyl-carrier-protein] dehydratase (n-C8:0) (EC 2.3.1.-, 2.3.1.85, 2.3.1.86), encoded by g.215865.CDS.1474.
- H+ + NADH + trans-Oct-2-enoyl-[acyl-carrier protein] -> NAD+ + Octanoyl-ACP (n-C8:0ACP) in the cytosol. enoyl-[acyl-carrier-protein] reductase (NADH) (n-C8:0) (EC 2.3.1.-), no gene assigned.
- H+ + Malonyl-[acyl-carrier protein] + Octanoyl-ACP (n-C8:0ACP) -> 3-Oxodecanoyl-[acyl-carrier protein] + acyl carrier protein + CO2 in the cytosol. 3-oxoacyl-[acyl-carrier-protein] synthase (n-C10:0) (EC 2.3.1.86), encoded by g.215865.CDS.1996 and (g.215865.CDS.1137 or g.215865.CDS.2445).
- 3-Oxodecanoyl-[acyl-carrier protein] + H+ + NADPH <-> (R)-3-Hydroxydecanoyl-[acyl-carrier protein] + NADP+ in the cytosol. 3-oxoacyl-[acyl-carrier-protein] reductase (n-C10:0) (EC 1.1.1.100, 2.3.1.-, 2.3.1.85), encoded by g.215865.CDS.1234 or g.215865.CDS.1056 or g.215865.CDS.1838 or g.215865.CDS.1486.
- (R)-3-Hydroxydecanoyl-[acyl-carrier protein] -> H2O + trans-Dec-2-enoyl-[acyl-carrier protein] in the cytosol. 3-hydroxyacyl-[acyl-carrier-protein] dehydratase (n-C10:0) (EC 2.3.1.-, 2.3.1.85, 2.3.1.86), encoded by g.215865.CDS.1474.
- H+ + NADH + trans-Dec-2-enoyl-[acyl-carrier protein] -> Decanoyl-ACP (n-C10:0ACP) + NAD+ in the cytosol. enoyl-[acyl-carrier-protein] reductase (NADH) (n-C10:0) (EC 2.3.1.-), no gene assigned.
- Decanoyl-ACP (n-C10:0ACP) + H+ + Malonyl-[acyl-carrier protein] -> 3-Oxododecanoyl-[acyl-carrier protein] + acyl carrier protein + CO2 in the cytosol. 3-oxoacyl-[acyl-carrier-protein] synthase (n-C12:0) (EC 2.3.1.86), encoded by (g.215865.CDS.1137 or g.215865.CDS.2445) and g.215865.CDS.1996.
- 3-Oxododecanoyl-[acyl-carrier protein] + H+ + NADPH <-> (R)-3-Hydroxydodecanoyl-[acyl-carrier protein] + NADP+ in the cytosol. 3-oxoacyl-[acyl-carrier-protein] reductase (n-C12:0) (EC 1.1.1.100, 2.3.1.-, 2.3.1.85), encoded by g.215865.CDS.1486 or g.215865.CDS.1838 or g.215865.CDS.1234 or g.215865.CDS.1056.
- (R)-3-Hydroxydodecanoyl-[acyl-carrier protein] -> H2O + trans-Dodec-2-enoyl-[acyl-carrier protein] in the cytosol. 3-hydroxyacyl-[acyl-carrier-protein] dehydratase (n-C12:0) (EC 2.3.1.-, 2.3.1.85, 2.3.1.86), encoded by g.215865.CDS.1474.
- H+ + NADH + trans-Dodec-2-enoyl-[acyl-carrier protein] -> Dodecanoyl-ACP (n-C12:0ACP) + NAD+ in the cytosol. enoyl-[acyl-carrier-protein] reductase (NADH) (n-C12:0) (EC 2.3.1.-), no gene assigned.

Genes: g.215865.CDS.1474, g.215865.CDS.1234, g.215865.CDS.1056, g.215865.CDS.1838, g.215865.CDS.1486, g.215865.CDS.1996, g.215865.CDS.1137, g.215865.CDS.2445, g.215865.CDS.1523, g.215865.CDS.2892